Glutamate metabolism in Enterococcus faecalis ATCC 19433
Subsystem of AGORA2 Enterococcus faecalis ATCC 19433, a genome-scale metabolic model of Enterococcus faecalis ATCC 19433, version 2.01. It holds 9 reactions and 12 genes.

1. D-Glutamate hydro-lyase (cyclizing)
   D-Glutamate <=> 5-Oxo-D-proline + Water  (cytosol)
   Genes: WMC_RS10360 or WP_002389216.1

2. glutamate racemase, EC 5.1.1.3
   D-Glutamate <=> L-glutamate  (cytosol)
   Genes: 1169286.3.988.peg
   MetaNetX MNXR31606

3. L-Alanine Transaminase, EC 2.6.1.2
   2-Oxoglutarate + L-alanine <=> L-glutamate + Pyruvate  (cytosol)
   Genes: 1169286.3.1177.peg
   Rhea 19456; KEGG R00258; MetaNetX MNXR95698

4. ATP:L-glutamate 1-phosphotransferase
   ATP + L-glutamate + proton <=> ADP + L-Glutamyl 1-phosphate  (cytosol)
   Genes: WP_002357094.1 or WMC_RS12135

5. Glutamine Synthetase, EC 6.3.1.2
   ATP + L-glutamate + Ammonium => ADP + L-glutamine + proton + hydrogenphosphate  (cytosol)
   Genes: 1169286.3.1857_18.peg
   Rhea 16172; KEGG R00253; MetaNetX MNXR100024

6. L-Glutamate:NADP+ oxidoreductase (transaminating), EC 1.4.1.13
   2 L-glutamate + Nicotinamide adenine dinucleotide phosphate <=> 2-Oxoglutarate + L-glutamine + proton + Nicotinamide adenine dinucleotide phosphate - reduced  (cytosol)
   Genes: (WMC_RS14440 or WMC_RS14340) and unknown gene
   MetaNetX MNXR31609

7. glutamate dehydrogenase (NADP), EC 1.4.1.4
   L-glutamate + Water + Nicotinamide adenine dinucleotide phosphate <=> 2-Oxoglutarate + proton + Nicotinamide adenine dinucleotide phosphate - reduced + Ammonium  (cytosol)
   Genes: 1169286.3.1282_8.peg
   MetaNetX MNXR82980

8. glutamate synthase (NADH2), EC 1.4.1.13
   2-Oxoglutarate + L-glutamine + proton + Nicotinamide adenine dinucleotide - reduced => 2 L-glutamate + Nicotinamide adenine dinucleotide  (cytosol)
   Genes: 1169286.3.2168_2.peg or 1169286.3.2189_2.peg
   MetaNetX MNXR31608

9. 1-pyrroline-5-carboxylate dehydrogenase, EC 1.5.1.12
   1-Pyrroline-5-carboxylate + 2 Water + Nicotinamide adenine dinucleotide => L-glutamate + proton + Nicotinamide adenine dinucleotide - reduced  (cytosol)
   MetaNetX MNXR69619

Genes: 1169286.3.1177.peg, WP_002357094.1, WMC_RS12135, 1169286.3.1857_18.peg, 1169286.3.1282_8.peg, WMC_RS10360, WP_002389216.1, WMC_RS14440, WMC_RS14340, 1169286.3.988.peg, 1169286.3.2168_2.peg, 1169286.3.2189_2.peg